Primary bile acid biosynthesis in Lactiplantibacillus plantarum
Subsystem of Lactobacillus plantarum strain RI-189 (Tjmoutinho/Lactobacillus), a genome-scale metabolic model of Lactiplantibacillus plantarum. It holds 6 reactions and 5 genes.
The model file names no subsystems; reactions are grouped by the subsystem or pathway that their identifiers have in BiGG, VMH, KEGG or MetaCyc, so a group may be only a fragment of its pathway.

reaction | equation | compartment | EC | gene rule | PMID
chenodeoxycholoyltaurine amidohydrolase | H2O + Taurochenodeoxycholate <-> Taurine + Chenodiol | cytosol | 3.5.1.24, 3.5.1.74 | 1590_._362_._peg_._2293 | -
Taurocholate amidohydrolase | H2O + Taurocholate <-> Taurine + Cholate | cytosol | 3.5.1.24 | 1590_._362_._peg_._2293 | -
Glycocholate amidohydrolase | H2O + Glycocholate <-> Glycine + Cholate | cytosol | 3.5.1.24 | 1590_._362_._peg_._2293 | -
Glycochenodeoxycholate amidohydrolase | H2O + Glycochenodeoxycholate <-> Glycine + Chenodiol | cytosol | 3.5.1.24 | 1590_._362_._peg_._2293 | -
3alpha,7alpha,12alpha-trihydroxy-5beta-cholanoyl-CoA:propanoyl-CoA C-acyltransferase | Propionyl-CoA + Choloyl-CoA <-> CoA + 3alpha,7alpha,12alpha-Trihydroxy-5beta-24-oxocholestanoyl-CoA | cytosol | 2.3.1.176 | 1590_._362_._peg_._1464 or 1590_._362_._peg_._1673 or 1590_._362_._peg_._2337 or 1590_._362_._peg_._2564 | -
Propanoyl-CoA:acetyl-CoA C-acyltransferase | Propionyl-CoA + Chenodeoxycholoyl-CoA <-> CoA + 3alpha,7alpha-Dihydroxy-5beta-24-oxocholestanoyl-CoA | cytosol | 2.3.1.176 | 1590_._362_._peg_._1464 or 1590_._362_._peg_._1673 or 1590_._362_._peg_._2337 or 1590_._362_._peg_._2564 | -

Genes: 1590_._362_._peg_._2293, 1590_._362_._peg_._1464, 1590_._362_._peg_._1673, 1590_._362_._peg_._2337, 1590_._362_._peg_._2564